Pathway: Starch and sucrose metabolism - Rickettsia typhi TH1527
KEGG pathway rtt00500
Organism: Rickettsia typhi TH1527 (Prokaryotes > Bacteria > Alphaproteobacteria > Rickettsia)
The steps and any description are KEGG's general ones. This genome's genes are matched to them by orthology.
Class: Metabolism > Carbohydrate metabolism

Reactions:
* Cellobiose => D-Glucose. Cellobiose + H2O <=> 2 D-Glucose (R00306, EC 3.2.1.21). Catalysed by beta-glucosidase: RTTH1527_03360.
* Cellodextrin => Cellobiose + D-Glucose. Cellodextrin + (n-2) H2O <=> (n-2) D-Glucose + Cellobiose (R02887, EC 3.2.1.21). Catalysed by beta-glucosidase: RTTH1527_03360.
* beta-D-Glucoside => D-Glucose. beta-D-Glucoside + H2O <=> D-Glucose + ROH (R03527, EC 3.2.1.21). Catalysed by beta-glucosidase: RTTH1527_03360.
